163665.0 (lanl/friendlyNets): biotin biosynthesis I
Organism: Dysgonomonas mossii
9 reactions and 5 genes.
The model file names no subsystems; reactions are grouped by the subsystem or pathway that their identifiers have in BiGG, VMH, KEGG or MetaCyc, so a group may be only a fragment of its pathway.

- S-Adenosyl-L-methionine + Malonyl-acyl-carrierprotein- → S-Adenosyl-homocysteine + Malonyl-acp-methyl-ester in the cytosol. rxn41452_c0 (EC 2.1.1.197), no gene assigned.
- Malonyl-acp-methyl-ester + Malonyl-acyl-carrierprotein- ⇌ CO2 + ACP + 3-Ketoglutaryl-ACP-methyl-ester in the cytosol. 3-oxo-glutaryl-[acp] methyl ester synthase, encoded by MBN9301819.1.
- 3-Ketoglutaryl-ACP-methyl-ester + NADPH + H+ ⇌ 3-Hydroxyglutaryl-ACP-methyl-ester + NADP in the cytosol. 3-oxo-glutaryl-[acp] methyl ester reductase (EC 1.1.1.100), encoded by MBN9300935.1.
- 3-Hydroxyglutaryl-ACP-methyl-ester → H2O + Enoylglutaryl-ACP-methyl-esters in the cytosol. RXN-11477 (EC 4.2.1.59), encoded by MBN9300633.1 or MBN9303435.1.
- Enoylglutaryl-ACP-methyl-esters + NADPH + H+ ⇌ Glutaryl-ACP-methyl-esters + NADP in the cytosol. RXN-11478 (EC 1.3.1.10), encoded by MBN9301584.1.
- Malonyl-acyl-carrierprotein- + Glutaryl-ACP-methyl-esters → CO2 + ACP + 3-Ketopimeloyl-ACP-methyl-esters in the cytosol. RXN-11479 (EC 2.3.1.41), no gene assigned.
- 3-Ketopimeloyl-ACP-methyl-esters + NADPH + H+ ⇌ NADP + 3-hydroxypimeloyl-ACP-methyl-esters in the cytosol. 3-oxo-pimeloyl-[acp] methyl ester reductase (EC 1.1.1.100), encoded by MBN9300935.1.
- 3-hydroxypimeloyl-ACP-methyl-esters → H2O + Enoylpimeloyl-ACP-methyl-esters in the cytosol. RXN-11481 (EC 4.2.1.59), encoded by MBN9300633.1 or MBN9303435.1.
- Enoylpimeloyl-ACP-methyl-esters + NADPH + H+ ⇌ O-[S-(6-methoxycarbonylhexanoyl)pantetheine-4'-phosphoryl]-L-serine(1-) residue + NADP in the cytosol. RXN-11482 (EC 1.3.1.10), encoded by MBN9301584.1.